# Cardiolipin Biosynthesis CL(18:0/16:1(9Z)/22:5(7Z,10Z,13Z,16Z,19Z)/22:5(4Z,7Z,10Z,13Z,16Z)) (SMP0093475, PW094496)

Organism: Rattus norvegicus
Category: Metabolic

## Description
Cardiolipin (CL) is an important component of the inner mitochondrial membrane where it constitutes about 20% of the total lipid composition. It is essential for the optimal function of numerous enzymes that are involved in mitochondrial energy metabolism (Wikipedia). Cardiolipin biosynthesis occurs mainly in the mitochondria, but there also exists an alternative synthesis route for CDP-diacylglycerol that takes place in the endoplasmic reticulum. This second route may supplement this pathway. All membrane-localized enzymes are coloured dark green in the image. First, dihydroxyacetone phosphate (or glycerone phosphate) from glycolysis is used by the cytosolic enzyme glycerol-3-phosphate dehydrogenase [NAD(+)] to synthesize sn-glycerol 3-phosphate. Second, the mitochondrial outer membrane enzyme glycerol-3-phosphate acyltransferase esterifies an acyl-group to the sn-1 position of sn-glycerol 3-phosphate to form 1-acyl-sn-glycerol 3-phosphate (lysophosphatidic acid or LPA). Third, the enzyme 1-acyl-sn-glycerol-3-phosphate acyltransferase converts LPA into phosphatidic acid (PA or 1,2-diacyl-sn-glycerol 3-phosphate) by esterifying an acyl-group to the sn-2 position of the glycerol backbone. PA is then transferred to the inner mitochondrial membrane to continue cardiolipin synthesis. Fourth, magnesium-dependent phosphatidate cytidylyltransferase catalyzes the conversion of PA into CDP-diacylglycerol. Fifth, CDP-diacylglycerol--glycerol-3-phosphate 3-phosphatidyltransferase synthesizes phosphatidylglycerophosphate (PGP). Sixth, phosphatidylglycerophosphatase and protein-tyrosine phosphatase dephosphorylates PGP to form phosphatidylglycerol (PG). Last, cardiolipin synthase catalyzes the synthesis of cardiolipin by transferring a phosphatidyl group from a second CDP-diacylglycerol to PG. It requires a divalent metal cation cofactor.

## Proteins
Phosphatidate cytidylyltransferase (Cds2, G3V8W2); Phosphatidylglycerophosphatase and protein-tyrosine phosphatase 1 (Ptpmt1, G3V7B6); CDP-diacylglycerol--glycerol-3-phosphate 3-phosphatidyltransferase (Pgs1, D4A5W8); Cardiolipin synthase (CMP-forming) (Crls1, Q5U2V5); Glycerol-3-phosphate dehydrogenase [NAD(+)] (Gpd1l, D3ZAP9); Glycerol-3-phosphate acyltransferase 2, mitochondrial (Gpat2, D3ZI76); 1-acylglycerol-3-phosphate O-acyltransferase 1

## Metabolites
CDP-DG(18:0/16:1(9Z)); CDP-DG(22:5(7Z,10Z,13Z,16Z,19Z)/22:5(4Z,7Z,10Z,13Z,16Z)); CL(18:0/16:1(9Z)/22:5(7Z,10Z,13Z,16Z,19Z)/22:5(4Z,7Z,10Z,13Z,16Z)); Coenzyme A; Cytidine monophosphate; Cytidine triphosphate; Dihydroxyacetone phosphate; Glycerol 3-phosphate; Hydrogen Ion; LPA(18:0/0:0); NAD; NADH; PA(18:0/16:1(9Z)); PG(18:0/16:1(9Z)); PGP(18:0/16:1(9Z)); Palmitoleyl-CoA; Phosphate; Pyrophosphate; Stearoyl-CoA; Water

## Reactions and transport
1. NADH + Dihydroxyacetone phosphate + Hydrogen Ion => NAD + Glycerol 3-phosphate; catalysed by Glycerol-3-phosphate dehydrogenase [NAD(+)], cytoplasmic (Gpd1l)
2. Stearoyl-CoA + Glycerol 3-phosphate => Coenzyme A + LPA(18:0/0:0); catalysed by Glycerol-3-phosphate acyltransferase 2, mitochondrial (Gpat2)
3. LPA(18:0/0:0) + Palmitoleyl-CoA => Coenzyme A + PA(18:0/16:1(9Z)); catalysed by 1-acylglycerol-3-phosphate O-acyltransferase 1
4. Transport: PA(18:0/16:1(9Z)) [Mitochondrial Outer Membrane] => PA(18:0/16:1(9Z)) [Mitochondrial Inner Membrane]
5. Cytidine triphosphate + PA(18:0/16:1(9Z)) => Pyrophosphate + CDP-DG(18:0/16:1(9Z)); catalysed by Phosphatidate cytidylyltransferase (Cds2); EC 2.7.7.41
6. CDP-DG(18:0/16:1(9Z)) + Glycerol 3-phosphate => Cytidine monophosphate + PGP(18:0/16:1(9Z)); catalysed by CDP-diacylglycerol--glycerol-3-phosphate 3-phosphatidyltransferase (Pgs1); EC 2.7.8.5
7. Water + PGP(18:0/16:1(9Z)) => PG(18:0/16:1(9Z)) + Phosphate; catalysed by Phosphatidylglycerophosphatase and protein-tyrosine phosphatase 1 (Ptpmt1)
8. PG(18:0/16:1(9Z)) + CDP-DG(22:5(7Z,10Z,13Z,16Z,19Z)/22:5(4Z,7Z,10Z,13Z,16Z)) => Cytidine monophosphate + CL(18:0/16:1(9Z)/22:5(7Z,10Z,13Z,16Z,19Z)/22:5(4Z,7Z,10Z,13Z,16Z)); catalysed by Cardiolipin synthase (CMP-forming) (Crls1)

## Linked pathways
Glycolysis via Dihydroxyacetone phosphate